Pathway: Biosynthesis of cofactors - Bacillus cereus B4264 (part 2 of 2)
KEGG pathway bcb01240
Organism: Bacillus cereus B4264 (Prokaryotes > Bacteria > Bacilli > Bacillus)
Genes are placed on KEGG's reference pathway by orthology. The organism may not use every step.

## Molybdenum cofactor biosynthesis, GTP => molybdenum cofactor (module M00880, complete in this genome)
Step 2: (8S)-3',8-Cyclo-7,8-dihydroguanosine 5'-triphosphate => Precursor Z. (8S)-3',8-Cyclo-7,8-dihydroguanosine 5'-triphosphate + H2O <=> Precursor Z + Diphosphate (R11372, EC 4.6.1.17). Catalysed by cyclic pyranopterin monophosphate synthase: moaC (BCB4264_A4835).
Step 3: Precursor Z => Molybdopterin. Precursor Z + 2 Thiocarboxy-[sulfur-carrier protein] <=> Molybdopterin + 2 Sulfur-carrier protein (R09395, EC 2.8.1.12). Catalysed by molybdopterin synthase catalytic subunit: moaE1 (BCB4264_A2143), moaE2 (BCB4264_A3673), moaE3 (BCB4264_A4832).
Step 4: Molybdopterin => Adenylated molybdopterin. ATP + Molybdopterin <=> Diphosphate + Adenylated molybdopterin (R09726, EC 2.7.7.75). Catalysed by molybdopterin adenylyltransferase: moaB (BCB4264_A4874).
Step 5: Adenylated molybdopterin => Molybdoenzyme molybdenum cofactor. Adenylated molybdopterin + Molybdate <=> Molybdoenzyme molybdenum cofactor + AMP + H2O (R09735, EC 2.10.1.1). Catalysed by molybdopterin molybdotransferase: moeA1 (BCB4264_A2142), moeA2 (BCB4264_A3674), moeA3 (BCB4264_A4834).

## Adenine ribonucleotide biosynthesis, IMP => ADP,ATP (module M00049, complete in this genome)
Step 1: IMP => N6-(1,2-Dicarboxyethyl)-AMP. GTP + IMP + L-Aspartate <=> GDP + Orthophosphate + N6-(1,2-Dicarboxyethyl)-AMP (R01135, EC 6.3.4.4). Catalysed by adenylosuccinate synthase: purA (BCB4264_A5594).
Step 2: N6-(1,2-Dicarboxyethyl)-AMP => AMP. N6-(1,2-Dicarboxyethyl)-AMP <=> Fumarate + AMP (R01083, EC 4.3.2.2). Catalysed by adenylosuccinate lyase: purB (BCB4264_A0336).
Step 3: AMP => ADP. ATP + AMP <=> 2 ADP (R00127, EC 2.7.4.3). Catalysed by adenylate kinase: adk (BCB4264_A0152).
Step 4: ADP => ATP. ATP + NDP <=> ADP + Nucleoside triphosphate (R00331, EC 2.7.4.6). Catalysed by nucleoside-diphosphate kinase: BCB4264_A1571.

## C1-unit interconversion, prokaryotes (module M00140, complete in this genome)
Step 1: Tetrahydrofolate => 5,10-Methylenetetrahydrofolate. 5,10-Methylenetetrahydrofolate + Glycine + H2O <=> Tetrahydrofolate + L-Serine (R00945, EC 2.1.2.1). Catalysed by glycine hydroxymethyltransferase: glyA (BCB4264_A5438).
Step 2: 5,10-Methylenetetrahydrofolate <=> 5,10-Methenyltetrahydrofolate. 5,10-Methylenetetrahydrofolate + NADP+ <=> 5,10-Methenyltetrahydrofolate + NADPH (R01220, EC 1.5.1.5). Catalysed by methylenetetrahydrofolate dehydrogenase (NADP+) / methenyltetrahydrofolate cyclohydrolase: folD (BCB4264_A4291).
Step 3: 5,10-Methenyltetrahydrofolate <=> 10-Formyltetrahydrofolate. 5,10-Methenyltetrahydrofolate + H2O <=> 10-Formyltetrahydrofolate + H+ (R01655, EC 3.5.4.9). Catalysed by methylenetetrahydrofolate dehydrogenase (NADP+) / methenyltetrahydrofolate cyclohydrolase: folD.
Step 4: 10-Formyltetrahydrofolate => Tetrahydrofolate. Tetrahydrofolate + Formate + ATP <=> ADP + Orthophosphate + 10-Formyltetrahydrofolate (R00943, EC 6.3.4.3). Catalysed by formate--tetrahydrofolate ligase: fhs (BCB4264_A2117).

## Lipoic acid biosynthesis, animals and bacteria, octanoyl-ACP => dihydrolipoyl-H => dihydrolipoyl-E2 (module M00883, complete in this genome)
Step 1: Octanoyl-[acp] => [Glycine cleavage system H]-N6-octanoyl-L-lysine. Octanoyl-[acp] + Glycine cleavage system H <=> [Glycine cleavage system H]-N6-octanoyl-L-lysine + Acyl-carrier protein (R12428, EC 2.3.1.181). Catalysed by lipoyl(octanoyl) transferase: BCB4264_A4319.
Step 2: [Glycine cleavage system H]-N6-octanoyl-L-lysine => Dihydrolipoylprotein. [Glycine cleavage system H]-N6-octanoyl-L-lysine + [Fe-S] cluster scaffold protein carrying a [4Fe-4S]2+ cluster + 2 S-Adenosyl-L-methionine + 2 Reduced [2Fe-2S] ferredoxin + 8 H+ <=> Dihydrolipoylprotein + [Fe-S] cluster scaffold protein + 2 Hydrogen sulfide + 4 Fe2+ + 2 L-Methionine + 2 5'-Deoxyadenosine + 2 Oxidized [2Fe-2S] ferredoxin (R12424, EC 2.8.1.8). Catalysed by lipoyl synthase: lipA (BCB4264_A5116).
Step 3: Dihydrolipoylprotein => Enzyme N6-(dihydrolipoyl)lysine. Dihydrolipoylprotein + Lipoyl-carrier protein E2 <=> Glycine cleavage system H + Enzyme N6-(dihydrolipoyl)lysine (R12432, EC 2.3.1.204). Catalysed by lipoyl-[GcvH]:protein N-lipoyltransferase: BCB4264_A5509.

## Heme biosynthesis, plants and bacteria, glutamate => heme (module M00121, partly present)
Step 1: L-Glutamate => L-Glutamyl-tRNA(Glu). tRNA(Glu) + L-Glutamate + ATP <=> L-Glutamyl-tRNA(Glu) + Diphosphate + AMP (R05578, EC 6.1.1.24). Catalysed by nondiscriminating glutamyl-tRNA synthetase: gltX (BCB4264_A0108).
Step 2: L-Glutamyl-tRNA(Glu) => (S)-4-Amino-5-oxopentanoate. Reaction R04109 (hemA), as in step 1 of module M00926.
Step 3: (S)-4-Amino-5-oxopentanoate => 5-Aminolevulinate. Reaction R02272 (hemL1, hemL2), as in step 2 of module M00926.
Step 4: 5-Aminolevulinate => Porphobilinogen. Reaction R00036 (hemB), as in step 3 of module M00926.
Step 5: Porphobilinogen => Hydroxymethylbilane. Reaction R00084 (hemC), as in step 4 of module M00926.
Step 6: Hydroxymethylbilane => Uroporphyrinogen III. Reaction R03165 (hemD, BCB4264_A2150), as in step 5 of module M00926.
Step 7: Uroporphyrinogen III => Coproporphyrinogen III. Reaction R03197 (hemE), as in step 6 of module M00926.
Step 8: Coproporphyrinogen III => Protoporphyrinogen IX. Coproporphyrinogen III + 2 S-Adenosyl-L-methionine <=> Protoporphyrinogen IX + 2 CO2 + 2 L-Methionine + 2 5'-Deoxyadenosine (R06895, EC 1.3.98.3). Catalysed by oxygen-independent coproporphyrinogen III oxidase: BCB4264_A0926, hemN (BCB4264_A4436).
Step 9: Protoporphyrinogen IX => Protoporphyrin. Protoporphyrinogen IX + 3 Oxygen <=> Protoporphyrin + 3 Hydrogen peroxide (R03222, EC 1.3.3.4). Catalysed by protoporphyrinogen/coproporphyrinogen III oxidase: hemY1, hemY2.
Step 10: Protoporphyrin => Heme. Protoporphyrin + Fe2+ <=> Heme + 2 H+ (R00310, EC 4.98.1.1). Catalysed by protoporphyrin/coproporphyrin ferrochelatase: hemH1, hemH2.

## Thiamine biosynthesis, prokaryotes, AIR (+ DXP/glycine) => TMP/TPP (module M00895, partly present)
Step 1: Sulfur-carrier protein => Adenylyl-[sulfur-carrier protein]. Sulfur-carrier protein + ATP <=> Adenylyl-[sulfur-carrier protein] + Diphosphate (R07459, EC 2.7.7.73). Catalysed by sulfur carrier protein ThiS adenylyltransferase: BCB4264_A0790.
Step 2: Adenylyl-[sulfur-carrier protein] => Thiocarboxy-[sulfur-carrier protein]. [Enzyme]-S-sulfanylcysteine + Adenylyl-[sulfur-carrier protein] + Reduced acceptor <=> AMP + Thiocarboxy-[sulfur-carrier protein] + [Enzyme]-cysteine + Acceptor (R07461, EC 2.8.1.4). Catalysed by tRNA uracil 4-sulfurtransferase: thiI (BCB4264_A4756).
Step 3: New starting compound: Glycine => Iminoglycine. Glycine + Oxygen <=> Iminoglycine + Hydrogen peroxide (R07463, EC 1.4.3.19). Catalysed by glycine oxidase: thiO (BCB4264_A0787).
Step 4: 1-Deoxy-D-xylulose 5-phosphate + Iminoglycine + Thiocarboxy-[sulfur-carrier protein] => 2-[(2R,5Z)-2-Carboxy-4-methylthiazol-5(2H)-ylidene]ethyl phosphate. 1-Deoxy-D-xylulose 5-phosphate + Iminoglycine + Thiocarboxy-[sulfur-carrier protein] <=> 2-[(2R,5Z)-2-Carboxy-4-methylthiazol-5(2H)-ylidene]ethyl phosphate + Sulfur-carrier protein + 2 H2O (R10247, EC 2.8.1.10). Catalysed by thiazole synthase: thiG (BCB4264_A0789).
Step 5: 2-[(2R,5Z)-2-Carboxy-4-methylthiazol-5(2H)-ylidene]ethyl phosphate <=> 2-(2-Carboxy-4-methylthiazol-5-yl)ethyl phosphate (R09977, EC 5.3.99.10). Catalysed by thiazole tautomerase (transcriptional regulator TenI): tenI (BCB4264_A0786).
Step 6: New starting compound: Aminoimidazole ribotide => 4-Amino-2-methyl-5-(phosphooxymethyl)pyrimidine. Aminoimidazole ribotide + S-Adenosyl-L-methionine <=> 4-Amino-2-methyl-5-(phosphooxymethyl)pyrimidine + 5'-Deoxyadenosine + L-Methionine + Formate + CO (R03472, EC 4.1.99.17). Catalysed by phosphomethylpyrimidine synthase: thiC (BCB4264_A5347).
Step 7: 4-Amino-2-methyl-5-(phosphooxymethyl)pyrimidine => 4-Amino-5-hydroxymethyl-2-methylpyrimidine diphosphate. ATP + 4-Amino-2-methyl-5-(phosphooxymethyl)pyrimidine <=> ADP + 4-Amino-5-hydroxymethyl-2-methylpyrimidine diphosphate (R04509, EC 2.7.4.7). Catalysed by hydroxymethylpyrimidine/phosphomethylpyrimidine kinase: thiD1 (BCB4264_A0791).
Step 8: 4-Amino-5-hydroxymethyl-2-methylpyrimidine diphosphate + 2-(2-Carboxy-4-methylthiazol-5-yl)ethyl phosphate => Thiamin monophosphate. 4-Amino-5-hydroxymethyl-2-methylpyrimidine diphosphate + 2-(2-Carboxy-4-methylthiazol-5-yl)ethyl phosphate <=> Thiamin monophosphate + Diphosphate + CO2 (R10712, EC 2.5.1.3). Catalysed by thiamine-phosphate pyrophosphorylase: thiE (BCB4264_A0440).
Step 9: Thiamin monophosphate => Thiamin diphosphate. Reaction R00617. No gene is listed for this step.

## De novo pyrimidine biosynthesis, glutamine (+ PRPP) => UMP (module M00051, partly present)
Step 1: L-Glutamine => Carbamoyl phosphate. 2 ATP + L-Glutamine + HCO3- + H2O <=> 2 ADP + Orthophosphate + L-Glutamate + Carbamoyl phosphate (R00575, EC 6.3.5.5). Catalysed by carbamoyl-phosphate synthase large subunit: carB (BCB4264_A3984); carbamoyl-phosphate synthase small subunit: BCB4264_A3985.
Step 2: Carbamoyl phosphate => N-Carbamoyl-L-aspartate. Carbamoyl phosphate + L-Aspartate <=> Orthophosphate + N-Carbamoyl-L-aspartate (R01397, EC 2.1.3.2). Catalysed by aspartate carbamoyltransferase catalytic subunit: pyrB (BCB4264_A3987).
Step 3: N-Carbamoyl-L-aspartate => (S)-Dihydroorotate. (S)-Dihydroorotate + H2O <=> N-Carbamoyl-L-aspartate (R01993, EC 3.5.2.3). Catalysed by dihydroorotase: pyrC (BCB4264_A3986), BCB4264_A4975.
Step 4: (S)-Dihydroorotate => Orotate. (S)-Dihydroorotate + NAD+ <=> Orotate + H+ + NADH (R01869, EC 1.3.1.14). Catalysed by dihydroorotate dehydrogenase electron transfer subunit: pyrK (BCB4264_A3983); dihydroorotate dehydrogenase (NAD+) catalytic subunit: pyrD (BCB4264_A3982).
Step 5: Orotate + 5-Phospho-alpha-D-ribose 1-diphosphate => Orotidine 5'-phosphate. Orotidine 5'-phosphate + Diphosphate <=> Orotate + 5-Phospho-alpha-D-ribose 1-diphosphate (R01870, EC 2.4.2.10). Catalysed by orotate phosphoribosyltransferase: pyrE (BCB4264_A3980).
Step 6: Orotidine 5'-phosphate => UMP. Orotidine 5'-phosphate <=> UMP + CO2 (R00965, EC 4.1.1.23). Catalysed by orotidine-5'-phosphate decarboxylase: pyrF (BCB4264_A3981).

## NAD biosynthesis, tryptophan => quinolinate => NAD (module M00912, partly present)
Step 1: L-Tryptophan => L-Formylkynurenine. L-Tryptophan + Oxygen <=> L-Formylkynurenine (R00678, EC 1.13.11.11). Catalysed by tryptophan 2,3-dioxygenase: kynA (BCB4264_A2764).
Step 2: L-Formylkynurenine => L-Kynurenine. L-Formylkynurenine + H2O <=> Formate + L-Kynurenine (R01959, EC 3.5.1.9). Catalysed by arylformamidase: kynB (BCB4264_A2765).
Step 3: L-Kynurenine => 3-Hydroxy-L-kynurenine. Reaction R01960. No gene is listed for this step.
Step 4: 3-Hydroxy-L-kynurenine => 3-Hydroxyanthranilate. 3-Hydroxy-L-kynurenine + H2O <=> 3-Hydroxyanthranilate + L-Alanine (R02668, EC 3.7.1.3). Catalysed by kynureninase: kynU (BCB4264_A2766).
Step 5: 3-Hydroxyanthranilate => 2-Amino-3-carboxymuconate semialdehyde. Reaction R02665. No gene is listed for this step.
Step 6: 2-Amino-3-carboxymuconate semialdehyde => Quinolinate. Quinolinate + H2O <=> 2-Amino-3-carboxymuconate semialdehyde (R04293). Non-enzymatic.
Step 7: Quinolinate => Nicotinate D-ribonucleotide. Reaction R03348 (nadC), as in step 3 of module M00115.
Step 8: Nicotinate D-ribonucleotide => Deamino-NAD+. Reaction R03005 (nadD), as in step 4 of module M00115.
Step 9: Deamino-NAD+ => NAD+. Reaction R00189 (nadE), as in step 5 of module M00115.

## Further reactions
- 2-Methoxy-6-all-trans-polyprenyl-1,4-benzoquinol => 5-Methoxy-2-methyl-3-(all-trans-polyprenyl)benzene-1,4-diol. S-Adenosyl-L-methionine + 2-Methoxy-6-all-trans-polyprenyl-1,4-benzoquinol <=> S-Adenosyl-L-homocysteine + 5-Methoxy-2-methyl-3-(all-trans-polyprenyl)benzene-1,4-diol (R09737, EC 2.1.1.201). Catalysed by demethylmenaquinone methyltransferase / 2-methoxy-6-polyprenyl-1,4-benzoquinol methylase: menG.
- Cob(II)yrinate a,c diamide => Adenosyl cobyrinate a,c diamide. 2 ATP + 2 Cob(II)yrinate a,c diamide + [Reduced NADPH---hemoprotein reductase] <=> 2 Triphosphate + 2 Adenosyl cobyrinate a,c diamide + [Oxidized NADPH---hemoprotein reductase] (R12184, EC 2.5.1.17). Catalysed by cob(I)alamin adenosyltransferase: BCB4264_A1533.
- D-Glucose 1-phosphate => UDP-glucose. UTP + D-Glucose 1-phosphate <=> Diphosphate + UDP-glucose (R00289, EC 2.7.7.9). Catalysed by UTP--glucose-1-phosphate uridylyltransferase: gtaB (BCB4264_A5050).
- UDP-glucose => UDP-glucuronate. UDP-glucose + H2O + 2 NAD+ <=> UDP-glucuronate + 2 NADH + 2 H+ (R00286, EC 1.1.1.22). Catalysed by UDPglucose 6-dehydrogenase: ugd (BCB4264_A5321).
- 2-Oxo-3-hydroxy-4-phosphobutanoate <=> O-Phospho-4-hydroxy-L-threonine. O-Phospho-4-hydroxy-L-threonine + 2-Oxoglutarate <=> 2-Oxo-3-hydroxy-4-phosphobutanoate + L-Glutamate (R05085, EC 2.6.1.52). Catalysed by phosphoserine aminotransferase: serC (BCB4264_A3261).
- Thiamin monophosphate => Thiamine. Thiamin monophosphate + H2O <=> Thiamine + Orthophosphate (R02135, EC 3.1.3.1). Catalysed by alkaline phosphatase: BCB4264_A3003, BCB4264_A4466.
- Thiamine => Thiamin diphosphate. ATP + Thiamine <=> AMP + Thiamin diphosphate (R00619, EC 2.7.6.2). Catalysed by thiamine pyrophosphokinase: BCB4264_A3958.
- 3-Aminopropanal => beta-Alanine. 3-Aminopropanal + NAD+ + H2O <=> beta-Alanine + NADH + H+ (R00904, EC 1.2.1.3). Catalysed by aldehyde dehydrogenase (NAD+): BCB4264_A1336, BCB4264_A2843, dhaS (BCB4264_A3662).
- 8-Amino-7-(carboxyamino)nonanoate => Dethiobiotin. 8-Amino-7-(carboxyamino)nonanoate + ATP <=> Dethiobiotin + ADP + Orthophosphate (R12934, EC 6.3.3.3). Catalysed by dethiobiotin synthetase: bioD.
- [Lipoyl-carrier protein E2]-N6-octanoyl-L-lysine => Enzyme N6-(dihydrolipoyl)lysine. [Lipoyl-carrier protein E2]-N6-octanoyl-L-lysine + [Fe-S] cluster scaffold protein carrying a [4Fe-4S]2+ cluster + 2 S-Adenosyl-L-methionine + 2 Reduced [2Fe-2S] ferredoxin + 8 H+ <=> Enzyme N6-(dihydrolipoyl)lysine + [Fe-S] cluster scaffold protein + 2 Hydrogen sulfide + 4 Fe2+ + 2 L-Methionine + 2 5'-Deoxyadenosine + 2 Oxidized [2Fe-2S] ferredoxin (R12423, EC 2.8.1.8). Catalysed by lipoyl synthase: lipA.
- D-Ribose 5-phosphate + D-Glyceraldehyde 3-phosphate + L-Glutamine => Pyridoxal phosphate. D-Ribose 5-phosphate + D-Glyceraldehyde 3-phosphate + L-Glutamine <=> Pyridoxal phosphate + L-Glutamate + 3 H2O + Orthophosphate (R10089, EC 4.3.3.6). Catalysed by pyridoxal 5'-phosphate synthase pdxS subunit: BCB4264_A0014; pyridoxal 5'-phosphate synthase pdxT subunit: pdxT (BCB4264_A0015).
- 4-Amino-4-deoxychorismate => 4-Aminobenzoate. 4-Amino-4-deoxychorismate <=> 4-Aminobenzoate + Pyruvate (R05553, EC 4.1.3.38). Catalysed by 4-amino-4-deoxychorismate lyase: pabC (BCB4264_A0078).
- Phylloquinone => Phylloquinol. Phylloquinone + NADH + H+ <=> Phylloquinol + NAD+ (R03816, EC 1.6.5.2). Catalysed by NAD(P)H dehydrogenase (quinone): BCB4264_A3310, BCB4264_A5101.
- Heme => Heme O. Heme + H2O + trans,trans-Farnesyl diphosphate <=> Heme O + Diphosphate (R07411, EC 2.5.1.141). Catalysed by heme o synthase: BCB4264_A4047.
- Heme O => Heme A. Heme O + H2O + 2 Acceptor <=> Heme A + 2 Reduced acceptor (R07412, EC 1.17.99.9). Catalysed by heme a synthase: ctaA (BCB4264_A4049).
- GTP => 7,8-Dihydroneopterin 3'-triphosphate. GTP + H2O <=> 7,8-Dihydroneopterin 3'-triphosphate + Formate (R00424, EC 3.5.4.16). Catalysed by GTP cyclohydrolase IA: mtrA.
- 7,8-Dihydroneopterin 3'-triphosphate => 6-Pyruvoyltetrahydropterin. 7,8-Dihydroneopterin 3'-triphosphate <=> 6-Pyruvoyltetrahydropterin + Triphosphate (R04286, EC 4.2.3.12). Catalysed by 6-pyruvoyltetrahydropterin/6-carboxytetrahydropterin synthase: BCB4264_A1395.
- 4-Methyl-5-(2-phosphooxyethyl)thiazole + 4-Amino-5-hydroxymethyl-2-methylpyrimidine diphosphate => Thiamin monophosphate. 4-Amino-5-hydroxymethyl-2-methylpyrimidine diphosphate + 4-Methyl-5-(2-phosphooxyethyl)thiazole <=> Diphosphate + Thiamin monophosphate (R03223, EC 2.5.1.3). Catalysed by thiamine-phosphate pyrophosphorylase: thiE.
- Menaquinone => Menaquinol. Menaquinone + H+ + NADH <=> Menaquinol + NAD+ (R02964, EC 1.6.5.2). Catalysed by NAD(P)H dehydrogenase (quinone): BCB4264_A3310, BCB4264_A5101.
- NAD+ => NADP+. ATP + NAD+ <=> ADP + NADP+ (R00104, EC 2.7.1.23). Catalysed by NAD+ kinase: BCB4264_A1254, BCB4264_A4751.
- Dihydrofolate <=> Folate. Dihydrofolate + NAD+ <=> Folate + NADH + H+ (R02235, EC 1.5.1.3). Catalysed by dihydrofolate reductase: dfrA.
- Folate => Tetrahydrofolate. Tetrahydrofolate + 2 NAD+ <=> Folate + 2 NADH + 2 H+ (R00937, EC 1.5.1.3). Catalysed by dihydrofolate reductase: dfrA.
- Tetrahydrofolate <=> THF-L-glutamate. ATP + Tetrahydrofolate + L-Glutamate <=> ADP + Orthophosphate + THF-L-glutamate (R00942, EC 6.3.2.17). Catalysed by dihydrofolate synthase / folylpolyglutamate synthase: folC.
- Folate => Tetrahydrofolate. Tetrahydrofolate + 2 NADP+ <=> Folate + 2 NADPH + 2 H+ (R00940, EC 1.5.1.3). Catalysed by dihydrofolate reductase: dfrA.
- Dihydrofolate <=> Folate. Dihydrofolate + NADP+ <=> Folate + NADPH + H+ (R02236, EC 1.5.1.3). Catalysed by dihydrofolate reductase: dfrA.
- Thiamine => 5-(2-Hydroxyethyl)-4-methylthiazole + 4-Amino-5-hydroxymethyl-2-methylpyrimidine. Thiamine + H2O <=> 4-Amino-5-hydroxymethyl-2-methylpyrimidine + 5-(2-Hydroxyethyl)-4-methylthiazole + H+ (R02133, EC 3.5.99.2). Catalysed by thiaminase (transcriptional activator TenA): BCB4264_A0782, tenA (BCB4264_A2584).
- 4-Amino-5-hydroxymethyl-2-methylpyrimidine => 4-Amino-2-methyl-5-(phosphooxymethyl)pyrimidine. ATP + 4-Amino-5-hydroxymethyl-2-methylpyrimidine <=> ADP + 4-Amino-2-methyl-5-(phosphooxymethyl)pyrimidine (R03471, EC 2.7.1.49). Catalysed by hydroxymethylpyrimidine/phosphomethylpyrimidine kinase: thiD1.
- 5-(2-Hydroxyethyl)-4-methylthiazole => 4-Methyl-5-(2-phosphooxyethyl)thiazole. ATP + 5-(2-Hydroxyethyl)-4-methylthiazole <=> ADP + 4-Methyl-5-(2-phosphooxyethyl)thiazole (R04448, EC 2.7.1.50). Catalysed by hydroxyethylthiazole kinase: thiM (BCB4264_A0439).
- Enzyme N6-(dihydrolipoyl)lysine <=> Enzyme N6-(lipoyl)lysine. Enzyme N6-(dihydrolipoyl)lysine + NAD+ <=> Enzyme N6-(lipoyl)lysine + NADH + H+ (R07618, EC 1.8.1.4). Catalysed by dihydrolipoyl dehydrogenase: acoL (BCB4264_A2782), pdhD (BCB4264_A4072), bfmbC (BCB4264_A4273).
- Pyridoxal <=> Pyridoxal phosphate. ATP + Pyridoxal <=> ADP + Pyridoxal phosphate (R00174, EC 2.7.1.35). Catalysed by pyridoxine kinase: thiD2 (BCB4264_A5537).
- L-Methionine => S-Adenosyl-L-methionine. Orthophosphate + Diphosphate + S-Adenosyl-L-methionine <=> ATP + L-Methionine + H2O (R00177, EC 2.5.1.6). Catalysed by S-adenosylmethionine synthetase: metK (BCB4264_A4877).
- Nicotinate => Nicotinate D-ribonucleotide. Nicotinate D-ribonucleotide + Diphosphate + ADP + Orthophosphate <=> Nicotinate + 5-Phospho-alpha-D-ribose 1-diphosphate + ATP + H2O + H+ (R01724, EC 6.3.4.21). Catalysed by nicotinate phosphoribosyltransferase: BCB4264_A0635, BCB4264_A4800.
- Cob(I)alamin => Cobamide coenzyme. ATP + Cob(I)alamin <=> Triphosphate + Cobamide coenzyme (R01492, EC 2.5.1.17). Catalysed by cob(I)alamin adenosyltransferase: BCB4264_A1533.
- Pyridoxine <=> Pyridoxine phosphate. ATP + Pyridoxine <=> ADP + Pyridoxine phosphate (R01909, EC 2.7.1.35). Catalysed by pyridoxine kinase: thiD2.
- 3-(4-Hydroxyphenyl)pyruvate => Homogentisate. 3-(4-Hydroxyphenyl)pyruvate + Oxygen <=> Homogentisate + CO2 (R02521, EC 1.13.11.27). Catalysed by 4-hydroxyphenylpyruvate dioxygenase: hppD (BCB4264_A0255).
- L-Cysteine => [Enzyme]-S-sulfanylcysteine. [Enzyme]-cysteine + L-Cysteine <=> [Enzyme]-S-sulfanylcysteine + L-Alanine (R07460, EC 2.8.1.7). Catalysed by cysteine desulfurase: BCB4264_A4517, BCB4264_A4549, BCB4264_A4757.
- Octanoic acid => [Lipoyl-carrier protein E2]-N6-octanoyl-L-lysine. ATP + Octanoic acid + Lipoyl-carrier protein E2 <=> [Lipoyl-carrier protein E2]-N6-octanoyl-L-lysine + AMP + Diphosphate (R12429, EC 6.3.1.20). Catalysed by lipoate---protein ligase: BCB4264_A1121.
- 7,8-Dihydrobiopterin => Tetrahydrobiopterin. Tetrahydrobiopterin + NADP+ <=> 7,8-Dihydrobiopterin + NADPH + H+ (R11765, EC 1.5.1.3). Catalysed by dihydrofolate reductase: dfrA.
- THF-polyglutamate <=> THF-polyglutamate. ATP + THF-polyglutamate(n) + L-Glutamate <=> ADP + Orthophosphate + THF-polyglutamate(n+1) (R04241, EC 6.3.2.17). Catalysed by dihydrofolate synthase / folylpolyglutamate synthase: folC.

## Modules complete in this genome
- Riboflavin biosynthesis, plants and bacteria, GTP => riboflavin/FMN/FAD (M00125)
- Tetrahydrofolate biosynthesis, GTP => THF (M00126)
- Adenine ribonucleotide biosynthesis, IMP => ADP,ATP (M00049)
- Pyrimidine ribonucleotide biosynthesis, UMP => UDP/UTP,CDP/CTP (M00052)
- C1-unit interconversion, prokaryotes (M00140)
- NAD biosynthesis, aspartate => quinolinate => NAD (M00115)
- Menaquinone biosynthesis, chorismate (+ polyprenyl-PP) => menaquinol (M00116)
- Pantothenate biosynthesis, valine/L-aspartate => pantothenate (M00119)
- Coenzyme A biosynthesis, pantothenate => CoA (M00120)
- Biotin biosynthesis, pimeloyl-ACP/CoA => biotin (M00123)
- Pimeloyl-ACP biosynthesis, BioC-BioH pathway, malonyl-ACP => pimeloyl-ACP (M00572)
- Siroheme biosynthesis, glutamyl-tRNA => siroheme (M00846)
- Lipoic acid biosynthesis, animals and bacteria, octanoyl-ACP => dihydrolipoyl-H => dihydrolipoyl-E2 (M00883)
- Molybdenum cofactor biosynthesis, GTP => molybdenum cofactor (M00880)
- Heme biosynthesis, bacteria, glutamyl-tRNA => coproporphyrin III => heme (M00926)
- Pyridoxal phosphate biosynthesis, R5P + glyceraldehyde-3P + glutamine => pyridoxal-P (M00916)
